Pathway: Metabolic pathways - Escherichia coli K-12 MG1655 (part 5 of 10)
KEGG pathway eco01100
Organism: Escherichia coli K-12 MG1655 (Prokaryotes > Bacteria > Enterobacteria > Escherichia)

## Pyrimidine degradation, uracil => 3-hydroxypropanoate (module M00939, complete in this genome)
Step 3: (Z)-3-Peroxyaminoacrylate <=> Aminoacrylate (R09982). Catalysed by aminoacrylate peracid reductase: rutC (b1010).
Step 4: Aminoacrylate <=> 3-Oxopropanoate. Aminoacrylate + H2O <=> 3-Oxopropanoate + Ammonia (R09983, EC 3.5.1.-). Catalysed by aminoacrylate hydrolase: rutD (b1009).
Step 5: 3-Oxopropanoate <=> 3-Hydroxypropanoate. 3-Hydroxypropanoate + NADP+ <=> 3-Oxopropanoate + NADPH + H+ (R09289, EC 1.1.1.-). Catalysed by 3-hydroxypropanoate dehydrogenase: rutE (b1008); 3-hydroxy acid dehydrogenase / malonic semialdehyde reductase: ydfG (b1539).

## GABA (gamma-Aminobutyrate) shunt (module M00027, complete in this genome)
Step 1: L-Glutamate <=> 4-Aminobutanoate. L-Glutamate <=> 4-Aminobutanoate + CO2 (R00261, EC 4.1.1.15). Catalysed by glutamate decarboxylase: gadB, gadA.
Step 2: 4-Aminobutanoate <=> Succinate semialdehyde. 4-Aminobutanoate + 2-Oxoglutarate <=> Succinate semialdehyde + L-Glutamate (R01648, EC 2.6.1.19). Catalysed by 4-aminobutyrate aminotransferase: puuE (b1302); 4-aminobutyrate aminotransferase / (S)-3-amino-2-methylpropionate transaminase / 5-aminovalerate transaminase: gabT.
Step 3: Succinate semialdehyde <=> Succinate. Succinate semialdehyde + NAD+ + H2O <=> Succinate + NADH + H+ (R00713, EC 1.2.1.16, 1.2.1.24). Catalysed by succinate-semialdehyde dehydrogenase / glutarate-semialdehyde dehydrogenase: gabD; succinate-semialdehyde dehydrogenase: sad (b1525). Alternatively: Succinate semialdehyde + NADP+ + H2O <=> Succinate + NADPH + H+ (R00714, EC 1.2.1.16, 1.2.1.79). Catalysed by succinate-semialdehyde dehydrogenase / glutarate-semialdehyde dehydrogenase: gabD; succinate-semialdehyde dehydrogenase: sad.

## Adenine ribonucleotide biosynthesis, IMP => ADP,ATP (module M00049, complete in this genome)
Step 1: IMP <=> N6-(1,2-Dicarboxyethyl)-AMP. GTP + IMP + L-Aspartate <=> GDP + Orthophosphate + N6-(1,2-Dicarboxyethyl)-AMP (R01135, EC 6.3.4.4). Catalysed by adenylosuccinate synthase: purA (b4177).
Step 2: N6-(1,2-Dicarboxyethyl)-AMP <=> AMP. N6-(1,2-Dicarboxyethyl)-AMP <=> Fumarate + AMP (R01083, EC 4.3.2.2). Catalysed by adenylosuccinate lyase: purB.
Step 3: AMP <=> ADP. ATP + AMP <=> 2 ADP (R00127, EC 2.7.4.3). Catalysed by adenylate kinase: adk (b0474).
Step 4: ADP <=> ATP. ATP + NDP <=> ADP + Nucleoside triphosphate (R00331, EC 2.7.4.6). Catalysed by nucleoside-diphosphate kinase: ndk.

## Polyamine biosynthesis, arginine => agmatine => putrescine => spermidine (module M00133, complete in this genome)
Step 1: L-Arginine <=> Agmatine. L-Arginine <=> Agmatine + CO2 (R00566, EC 4.1.1.19). Catalysed by arginine decarboxylase: adiA (b4117); arginine decarboxylase: speA (b2938).
Step 2: Agmatine <=> Putrescine. Agmatine + H2O <=> Putrescine + Urea (R01157, EC 3.5.3.11). Catalysed by agmatinase: speB (b2937).
Step 3: New starting compound: S-Adenosyl-L-methionine <=> S-Adenosylmethioninamine. S-Adenosyl-L-methionine + H+ <=> S-Adenosylmethioninamine + CO2 (R00178, EC 4.1.1.50). Catalysed by S-adenosylmethionine decarboxylase: speD (b0120).
Step 4: S-Adenosylmethioninamine + Putrescine <=> Spermidine. S-Adenosylmethioninamine + Putrescine <=> 5'-Methylthioadenosine + Spermidine (R01920, EC 2.5.1.16). Catalysed by spermidine synthase: speE (b0121).

## CMP-KDO biosynthesis, ribulose-5P => CMP-KDO (module M00063, complete in this genome)
Step 1: D-Ribulose 5-phosphate <=> D-Arabinose 5-phosphate. D-Arabinose 5-phosphate <=> D-Ribulose 5-phosphate (R01530, EC 5.3.1.13). Catalysed by arabinose-5-phosphate isomerase: kdsD (b3197).
Step 2: D-Arabinose 5-phosphate <=> 3-Deoxy-D-manno-octulosonate 8-phosphate. 3-Deoxy-D-manno-octulosonate 8-phosphate + Orthophosphate <=> Phosphoenolpyruvate + D-Arabinose 5-phosphate + H2O (R03254, EC 2.5.1.55). Catalysed by 2-dehydro-3-deoxyphosphooctonate aldolase (KDO 8-P synthase): kdsA (b1215).
Step 3: 3-Deoxy-D-manno-octulosonate 8-phosphate <=> 3-Deoxy-D-manno-octulosonate. 3-Deoxy-D-manno-octulosonate 8-phosphate + H2O <=> 3-Deoxy-D-manno-octulosonate + Orthophosphate (R03350, EC 3.1.3.45). Catalysed by 3-deoxy-D-manno-octulosonate 8-phosphate phosphatase (KDO 8-P phosphatase): kdsC (b3198).
Step 4: 3-Deoxy-D-manno-octulosonate <=> CMP-3-deoxy-D-manno-octulosonate. CTP + 3-Deoxy-D-manno-octulosonate <=> Diphosphate + CMP-3-deoxy-D-manno-octulosonate (R03351, EC 2.7.7.38). Catalysed by 3-deoxy-manno-octulosonate cytidylyltransferase (CMP-KDO synthetase): kdsB (b0918).

## Assimilatory sulfate reduction, sulfate => H2S (module M00176, complete in this genome)
Step 1: Sulfate <=> Adenylyl sulfate. ATP + Sulfate <=> Diphosphate + Adenylyl sulfate (R00529, EC 2.7.7.4). Catalysed by sulfate adenylyltransferase subunit 1: cysN (b2751); sulfate adenylyltransferase subunit 2: cysD (b2752).
Step 2: Adenylyl sulfate <=> 3'-Phosphoadenylyl sulfate. ATP + Adenylyl sulfate <=> ADP + 3'-Phosphoadenylyl sulfate (R00509, EC 2.7.1.25). Catalysed by adenylylsulfate kinase: cysC (b2750).
Step 3: 3'-Phosphoadenylyl sulfate <=> Sulfite. Thioredoxin + 3'-Phosphoadenylyl sulfate <=> Thioredoxin disulfide + Sulfite + Adenosine 3',5'-bisphosphate (R02021, EC 1.8.4.8). Catalysed by phosphoadenosine phosphosulfate reductase: cysH (b2762).
Step 4: Sulfite <=> Hydrogen sulfide. Hydrogen sulfide + 3 NADP+ + 3 H2O <=> Sulfite + 3 NADPH + 3 H+ (R00858, EC 1.8.1.2). Catalysed by sulfite reductase (NADPH) flavoprotein alpha-component: cysJ (b2764); sulfite reductase (NADPH) hemoprotein beta-component: cysI (b2763).

## Glycine cleavage system (module M00621, complete in this genome)
Step 1: Glycine + Lipoylprotein <=> [Protein]-S8-aminomethyldihydrolipoyllysine + CO2 (R03425, EC 1.4.4.2). Catalysed by glycine cleavage system P protein (glycine dehydrogenase): gcvP (b2903).
Step 2: [Protein]-S8-aminomethyldihydrolipoyllysine + Tetrahydrofolate <=> Dihydrolipoylprotein + 5,10-Methylenetetrahydrofolate + Ammonia (R04125, EC 2.1.2.10). Catalysed by glycine cleavage system T protein (aminomethyltransferase): gcvT (b2905).
Step 3: Dihydrolipoylprotein <=> Lipoylprotein. Dihydrolipoylprotein + NAD+ <=> Lipoylprotein + NADH + H+ (R03815, EC 1.8.1.4). Catalysed by dihydrolipoyl dehydrogenase: lpd.
Step 4: From the substrate of step 2: Glycine + Tetrahydrofolate <=> Ammonia + 5,10-Methylenetetrahydrofolate. Glycine + Tetrahydrofolate + NAD+ <=> 5,10-Methylenetetrahydrofolate + Ammonia + CO2 + NADH + H+ (R01221, EC 1.4.1.27). Catalysed by glycine cleavage system P protein (glycine dehydrogenase): gcvP; dihydrolipoyl dehydrogenase: lpd; glycine cleavage system T protein (aminomethyltransferase): gcvT; glycine cleavage system H protein: gcvH (b2904).

## Galactose degradation, Leloir pathway, galactose => alpha-D-glucose-1P (module M00632, complete in this genome)
Step 1: D-Galactose <=> alpha-D-Galactose (R10619, EC 5.1.3.3). Catalysed by aldose 1-epimerase: galM (b0756), yihR (b3879).
Step 2: alpha-D-Galactose <=> alpha-D-Galactose 1-phosphate. ATP + alpha-D-Galactose <=> ADP + alpha-D-Galactose 1-phosphate (R01092, EC 2.7.1.6). Catalysed by galactokinase: galK (b0757).
Step 3: alpha-D-Galactose 1-phosphate + UDP-glucose <=> UDP-alpha-D-galactose + D-Glucose 1-phosphate. UDP-glucose + alpha-D-Galactose 1-phosphate <=> D-Glucose 1-phosphate + UDP-alpha-D-galactose (R00955, EC 2.7.7.12). Catalysed by UDPglucose--hexose-1-phosphate uridylyltransferase: galT (b0758).
Step 4: UDP-alpha-D-galactose <=> UDP-glucose. UDP-glucose <=> UDP-alpha-D-galactose (R00291, EC 5.1.3.2). Catalysed by UDP-glucose 4-epimerase: galE (b0759).

## Leucine biosynthesis, 2-oxoisovalerate => 2-oxoisocaproate (module M00432, complete in this genome)
Step 1: 3-Methyl-2-oxobutanoic acid + Acetyl-CoA <=> alpha-Isopropylmalate. alpha-Isopropylmalate + CoA <=> Acetyl-CoA + 3-Methyl-2-oxobutanoic acid + H2O (R01213, EC 2.3.3.13). Catalysed by 2-isopropylmalate synthase: leuA (b0074).
Step 2: alpha-Isopropylmalate => (2R,3S)-3-Isopropylmalate. alpha-Isopropylmalate <=> 2-Isopropylmaleate + H2O (R03968, EC 4.2.1.33). Catalysed by 3-isopropylmalate/(R)-2-methylmalate dehydratase large subunit: leuC (b0072); 3-isopropylmalate/(R)-2-methylmalate dehydratase small subunit: leuD (b0071). Then: (2R,3S)-3-Isopropylmalate <=> 2-Isopropylmaleate + H2O (R04001, EC 4.2.1.33). Catalysed by 3-isopropylmalate/(R)-2-methylmalate dehydratase large subunit: leuC; 3-isopropylmalate/(R)-2-methylmalate dehydratase small subunit: leuD.
Step 3: (2R,3S)-3-Isopropylmalate <=> 4-Methyl-2-oxopentanoate. (2R,3S)-3-Isopropylmalate + NAD+ <=> (2S)-2-Isopropyl-3-oxosuccinate + NADH + H+ (R04426, EC 1.1.1.85). Catalysed by 3-isopropylmalate dehydrogenase: leuB (b0073). Then: 4-Methyl-2-oxopentanoate + CO2 <=> (2S)-2-Isopropyl-3-oxosuccinate (R01652). Non-enzymatic.

## Fatty acid biosynthesis, initiation (module M00082, complete in this genome)
Step 1: Acetyl-CoA <=> Malonyl-CoA. ATP + Acetyl-CoA + HCO3- <=> ADP + Orthophosphate + Malonyl-CoA (R00742, EC 6.4.1.2). Catalysed by acetyl-CoA carboxylase, biotin carboxylase subunit: accC (b3256); acetyl-CoA carboxylase carboxyl transferase subunit alpha: accA (b0185); acetyl-CoA carboxylase carboxyl transferase subunit beta: accD (b2316); acetyl-CoA carboxylase biotin carboxyl carrier protein: accB (b3255).
Step 2: Malonyl-CoA <=> Malonyl-[acyl-carrier protein]. Malonyl-CoA + Acyl-carrier protein <=> CoA + Malonyl-[acyl-carrier protein] (R01626, EC 2.3.1.39). Catalysed by [acyl-carrier-protein] S-malonyltransferase: fabD (b1092).
Step 3: From the substrate of step 1: Acetyl-CoA <=> Acetyl-[acyl-carrier protein]. Reaction R01624. No gene is listed for this step.
Step 4: Acetyl-[acyl-carrier protein] + Malonyl-[acyl-carrier protein] <=> Acetoacetyl-[acp]. Reaction R04355 (fabB, fabF), as in step 1 of module M00083.
- Alternative to steps 3-4: Acetyl-CoA + Malonyl-[acyl-carrier protein] <=> Acetoacetyl-[acp]. Acetyl-CoA + Malonyl-[acyl-carrier protein] <=> Acetoacetyl-[acp] + CoA + CO2 (R10707, EC 2.3.1.180). Catalysed by 3-oxoacyl-[acyl-carrier-protein] synthase III: fabH (b1091).

## Pyruvate oxidation, pyruvate => acetyl-CoA (module M00307, complete in this genome)
Step 1: Pyruvate + Thiamin diphosphate => 2-(alpha-Hydroxyethyl)thiamine diphosphate. Pyruvate + Thiamin diphosphate <=> 2-(alpha-Hydroxyethyl)thiamine diphosphate + CO2 (R00014, EC 1.2.4.1, 2.2.1.6). Catalysed by pyruvate dehydrogenase E1 component: aceE (b0114); acetolactate synthase I/II/III large subunit: ilvI, ilvB; acetolactate synthase I/III small subunit: ilvH, ilvN; acetolactate synthase II small subunit: ilvM.
Step 2: 2-(alpha-Hydroxyethyl)thiamine diphosphate + Enzyme N6-(lipoyl)lysine <=> [Dihydrolipoyllysine-residue acetyltransferase] S-acetyldihydrolipoyllysine + Thiamin diphosphate (R03270, EC 1.2.4.1). Catalysed by pyruvate dehydrogenase E1 component: aceE.
Step 3: [Dihydrolipoyllysine-residue acetyltransferase] S-acetyldihydrolipoyllysine => Acetyl-CoA + Enzyme N6-(dihydrolipoyl)lysine. Acetyl-CoA + Enzyme N6-(dihydrolipoyl)lysine <=> CoA + [Dihydrolipoyllysine-residue acetyltransferase] S-acetyldihydrolipoyllysine (R02569, EC 2.3.1.12). Catalysed by pyruvate dehydrogenase E2 component (dihydrolipoyllysine-residue acetyltransferase): aceF (b0115).
- Alternative to steps 1-3: Pyruvate <=> Acetyl-CoA. Pyruvate + CoA + NAD+ <=> Acetyl-CoA + CO2 + NADH + H+ (R00209, EC 1.2.1.104). Catalysed by pyruvate dehydrogenase E1 component: aceE; dihydrolipoyl dehydrogenase: lpd; pyruvate dehydrogenase E2 component (dihydrolipoyllysine-residue acetyltransferase): aceF. Alternatively: 2 Reduced ferredoxin + Acetyl-CoA + CO2 + 2 H+ <=> 2 Oxidized ferredoxin + Pyruvate + CoA (R01196, EC 1.2.7.1). Catalysed by pyruvate-ferredoxin/flavodoxin oxidoreductase: ydbK (b1378). Alternatively: Pyruvate + CoA + Oxidized flavodoxin <=> Acetyl-CoA + CO2 + Reduced flavodoxin (R10866, EC 1.2.8.1). Catalysed by pyruvate-ferredoxin/flavodoxin oxidoreductase: ydbK.
Step 4: Enzyme N6-(dihydrolipoyl)lysine <=> Enzyme N6-(lipoyl)lysine. Reaction R07618 (lpd), as in step 6 of module M00009.

## dTDP-L-Rha biosynthesis, Glc-1P => dTDP-L-Rha (module M00793, complete in this genome)
Step 1: D-Glucose 1-phosphate <=> dTDP-glucose. dTTP + D-Glucose 1-phosphate <=> Diphosphate + dTDP-glucose (R02328, EC 2.7.7.24). Catalysed by glucose-1-phosphate thymidylyltransferase: rfbA (b2039), rffH (b3789).
Step 2: dTDP-glucose <=> dTDP-4-oxo-6-deoxy-D-glucose. dTDP-glucose <=> dTDP-4-oxo-6-deoxy-D-glucose + H2O (R06513, EC 4.2.1.46). Catalysed by dTDP-glucose 4,6-dehydratase: rfbB (b2041), rffG (b3788).
Step 3: dTDP-4-oxo-6-deoxy-D-glucose <=> dTDP-4-dehydro-beta-L-rhamnose (R06514, EC 5.1.3.13). Catalysed by dTDP-4-dehydrorhamnose 3,5-epimerase: rfbC (b2038).
Step 4: dTDP-4-dehydro-beta-L-rhamnose <=> dTDP-L-rhamnose. dTDP-L-rhamnose + NADP+ <=> dTDP-4-dehydro-beta-L-rhamnose + NADPH + H+ (R02777, EC 1.1.1.133). Catalysed by dTDP-4-dehydrorhamnose reductase: rfbD (b2040).

## Glycogen biosynthesis, glucose-1P => glycogen/starch (module M00854, complete in this genome)
Step 1: D-Glucose 1-phosphate <=> UDP-glucose. UTP + D-Glucose 1-phosphate <=> Diphosphate + UDP-glucose (R00289, EC 2.7.7.9). Catalysed by UTP--glucose-1-phosphate uridylyltransferase: galU (b1236), galF (b2042).
Step 2: UDP-glucose <=> Amylose. Reaction R00292. No gene is listed for this step.
Step 3: From the substrate of step 1: D-Glucose 1-phosphate <=> ADP-glucose. ATP + D-Glucose 1-phosphate <=> Diphosphate + ADP-glucose (R00948, EC 2.7.7.27). Catalysed by glucose-1-phosphate adenylyltransferase: glgC (b3430).
Step 4: ADP-glucose <=> Amylose. ADP-glucose + Amylose <=> ADP + Amylose (R02421, EC 2.4.1.21). Catalysed by starch synthase: glgA (b3429).
Step 5: Amylose <=> Starch (R02110, EC 2.4.1.18). Catalysed by 1,4-alpha-glucan branching enzyme: glgB (b3432).

## Lipoic acid biosynthesis, plants and bacteria, octanoyl-ACP => dihydrolipoyl-E2/H (module M00881, complete in this genome)
Step 1: Octanoyl-[acp] <=> [Lipoyl-carrier protein E2]-N6-octanoyl-L-lysine. Octanoyl-[acp] + Lipoyl-carrier protein E2 <=> [Lipoyl-carrier protein E2]-N6-octanoyl-L-lysine + Acyl-carrier protein (R12427, EC 2.3.1.181). Catalysed by lipoyl(octanoyl) transferase: lipB (b0630).
Step 2: [Lipoyl-carrier protein E2]-N6-octanoyl-L-lysine <=> Enzyme N6-(dihydrolipoyl)lysine. [Lipoyl-carrier protein E2]-N6-octanoyl-L-lysine + [Fe-S] cluster scaffold protein carrying a [4Fe-4S]2+ cluster + 2 S-Adenosyl-L-methionine + 2 Reduced [2Fe-2S] ferredoxin + 8 H+ <=> Enzyme N6-(dihydrolipoyl)lysine + [Fe-S] cluster scaffold protein + 2 Hydrogen sulfide + 4 Fe2+ + 2 L-Methionine + 2 5'-Deoxyadenosine + 2 Oxidized [2Fe-2S] ferredoxin (R12423, EC 2.8.1.8). Catalysed by lipoyl synthase: lipA (b0628).
Step 3: From the substrate of step 1: Octanoyl-[acp] <=> [Glycine cleavage system H]-N6-octanoyl-L-lysine. Octanoyl-[acp] + Glycine cleavage system H <=> [Glycine cleavage system H]-N6-octanoyl-L-lysine + Acyl-carrier protein (R12428, EC 2.3.1.181). Catalysed by lipoyl(octanoyl) transferase: lipB.
Step 4: [Glycine cleavage system H]-N6-octanoyl-L-lysine <=> Dihydrolipoylprotein. [Glycine cleavage system H]-N6-octanoyl-L-lysine + [Fe-S] cluster scaffold protein carrying a [4Fe-4S]2+ cluster + 2 S-Adenosyl-L-methionine + 2 Reduced [2Fe-2S] ferredoxin + 8 H+ <=> Dihydrolipoylprotein + [Fe-S] cluster scaffold protein + 2 Hydrogen sulfide + 4 Fe2+ + 2 L-Methionine + 2 5'-Deoxyadenosine + 2 Oxidized [2Fe-2S] ferredoxin (R12424, EC 2.8.1.8). Catalysed by lipoyl synthase: lipA.

## Guanine ribonucleotide degradation, GMP => Urate (module M00959, complete in this genome)
Step 1: GMP <=> Guanosine. GMP + H2O <=> Guanosine + Orthophosphate (R01227, EC 3.1.3.5, 3.1.3.-). Catalysed by 5'-nucleotidase: umpH; 5'/3'-nucleotidase: umpG; 5'-nucleotidase / UDP-sugar diphosphatase: ushA; GMP/IMP 5'-nucleotidase: yrfG.
Step 2: Guanosine <=> Guanine. Guanosine + Orthophosphate <=> Guanine + alpha-D-Ribose 1-phosphate (R02147, EC 2.4.2.1). Catalysed by purine-nucleoside phosphorylase: xapA; purine-nucleoside phosphorylase: deoD; purine-nucleoside/S-methyl-5'-thioadenosine phosphorylase / adenosine deaminase: yfiH; purine/pyrimidine-nucleoside phosphorylase: ppnP.
Step 3: Guanine <=> Xanthine. Guanine + H2O <=> Xanthine + Ammonia (R01676, EC 3.5.4.3). Catalysed by guanine deaminase: guaD (b2883).
Step 4: Xanthine <=> Urate. Reaction R02103 (xdhA, paoC, paoB, xdhB, xdhC, paoA), as in step 7 of module M00958.

## Thiamine salvage pathway, HMP/HET => TMP (module M00899, complete in this genome)
Step 1: 5-(2-Hydroxyethyl)-4-methylthiazole <=> 4-Methyl-5-(2-phosphooxyethyl)thiazole. ATP + 5-(2-Hydroxyethyl)-4-methylthiazole <=> ADP + 4-Methyl-5-(2-phosphooxyethyl)thiazole (R04448, EC 2.7.1.50). Catalysed by hydroxyethylthiazole kinase: thiM (b2104).
Step 2: New starting compound: 4-Amino-5-hydroxymethyl-2-methylpyrimidine <=> 4-Amino-2-methyl-5-(phosphooxymethyl)pyrimidine. ATP + 4-Amino-5-hydroxymethyl-2-methylpyrimidine <=> ADP + 4-Amino-2-methyl-5-(phosphooxymethyl)pyrimidine (R03471, EC 2.7.1.49). Catalysed by hydroxymethylpyrimidine/phosphomethylpyrimidine kinase: thiD.
Step 3: 4-Amino-2-methyl-5-(phosphooxymethyl)pyrimidine <=> 4-Amino-5-hydroxymethyl-2-methylpyrimidine diphosphate. Reaction R04509 (thiD), as in step 7 of module M00127.
Step 4: 4-Amino-5-hydroxymethyl-2-methylpyrimidine diphosphate + 4-Methyl-5-(2-phosphooxyethyl)thiazole <=> Thiamin monophosphate. 4-Amino-5-hydroxymethyl-2-methylpyrimidine diphosphate + 4-Methyl-5-(2-phosphooxyethyl)thiazole <=> Diphosphate + Thiamin monophosphate (R03223, EC 2.5.1.3). Catalysed by thiamine-phosphate pyrophosphorylase: thiE.

## dTDP-D-Fuc4NAc biosynthesis, Glc-1P => dTDP-D-Fuc4NAc (module M01025, complete in this genome)
Step 1: D-Glucose 1-phosphate <=> dTDP-glucose. Reaction R02328 (rfbA, rffH), as in step 1 of module M00793.
Step 2: dTDP-glucose <=> dTDP-4-oxo-6-deoxy-D-glucose. Reaction R06513 (rfbB, rffG), as in step 2 of module M00793.
Step 3: dTDP-4-oxo-6-deoxy-D-glucose <=> dTDP-4-amino-4,6-dideoxy-D-galactose. dTDP-4-amino-4,6-dideoxy-D-galactose + 2-Oxoglutarate <=> dTDP-4-oxo-6-deoxy-D-glucose + L-Glutamate (R04438, EC 2.6.1.59). Catalysed by dTDP-4-amino-4,6-dideoxygalactose transaminase: wecE (b3791).
Step 4: dTDP-4-amino-4,6-dideoxy-D-galactose <=> dTDP-4-acetamido-4,6-dideoxy-alpha-D-galactose. Acetyl-CoA + dTDP-4-amino-4,6-dideoxy-D-galactose <=> CoA + dTDP-4-acetamido-4,6-dideoxy-alpha-D-galactose (R10142, EC 2.3.1.210). Catalysed by dTDP-4-amino-4,6-dideoxy-D-galactose acyltransferase: rffC (b3790).

## Serine biosynthesis, glycerate-3P => serine (module M00020, complete in this genome)
Step 1: 3-Phospho-D-glycerate <=> 3-Phosphonooxypyruvate. 3-Phospho-D-glycerate + NAD+ <=> 3-Phosphonooxypyruvate + NADH + H+ (R01513, EC 1.1.1.95). Catalysed by D-3-phosphoglycerate dehydrogenase / 2-oxoglutarate reductase: serA (b2913).
Step 2: 3-Phosphonooxypyruvate <=> O-Phospho-L-serine. O-Phospho-L-serine + 2-Oxoglutarate <=> 3-Phosphonooxypyruvate + L-Glutamate (R04173, EC 2.6.1.52). Catalysed by phosphoserine aminotransferase: serC.
Step 3: O-Phospho-L-serine <=> L-Serine. O-Phospho-L-serine + H2O <=> L-Serine + Orthophosphate (R00582, EC 3.1.3.3). Catalysed by phosphoserine phosphatase: serB (b4388).

## Phenylalanine biosynthesis, chorismate => phenylpyruvate => phenylalanine (module M00024, complete in this genome)
Step 1: Chorismate <=> Prephenate (R01715, EC 5.4.99.5). Catalysed by chorismate mutase / prephenate dehydratase: pheA (b2599); chorismate mutase / prephenate dehydrogenase: tyrA (b2600).
Step 2: Prephenate <=> Phenylpyruvate. Prephenate <=> Phenylpyruvate + H2O + CO2 (R01373, EC 4.2.1.51). Catalysed by chorismate mutase / prephenate dehydratase: pheA.
Step 3: Phenylpyruvate <=> L-Phenylalanine. L-Phenylalanine + 2-Oxoglutarate <=> Phenylpyruvate + L-Glutamate (R00694, EC 2.6.1.1, 2.6.1.57, 2.6.1.9). Catalysed by aspartate aminotransferase: aspC (b0928); histidinol-phosphate aminotransferase: hisC; aromatic-amino-acid transaminase: tyrB (b4054).

## Tyrosine biosynthesis, chorismate => HPP => tyrosine (module M00025, complete in this genome)
Step 1: Chorismate <=> Prephenate. Reaction R01715 (pheA, tyrA), as in step 1 of module M00024.
Step 2: Prephenate <=> 3-(4-Hydroxyphenyl)pyruvate. Prephenate + NAD+ <=> 3-(4-Hydroxyphenyl)pyruvate + CO2 + NADH + H+ (R01728, EC 1.3.1.12). Catalysed by chorismate mutase / prephenate dehydrogenase: tyrA.
Step 3: 3-(4-Hydroxyphenyl)pyruvate <=> L-Tyrosine. L-Tyrosine + 2-Oxoglutarate <=> 3-(4-Hydroxyphenyl)pyruvate + L-Glutamate (R00734, EC 2.6.1.1, 2.6.1.57, 2.6.1.9). Catalysed by aspartate aminotransferase: aspC; histidinol-phosphate aminotransferase: hisC; aromatic-amino-acid transaminase: tyrB.

## Proline biosynthesis, glutamate => proline (module M00015, complete in this genome)
Step 1: L-Glutamate <=> L-Glutamyl 5-phosphate. ATP + L-Glutamate <=> ADP + L-Glutamyl 5-phosphate (R00239, EC 2.7.2.11). Catalysed by glutamate 5-kinase: proB (b0242).
Step 2: L-Glutamyl 5-phosphate <=> L-Glutamate 5-semialdehyde. L-Glutamate 5-semialdehyde + Orthophosphate + NADP+ <=> L-Glutamyl 5-phosphate + NADPH + H+ (R03313, EC 1.2.1.41). Catalysed by glutamate-5-semialdehyde dehydrogenase: proA (b0243).
Step 3: L-Glutamate 5-semialdehyde <=> (S)-1-Pyrroline-5-carboxylate. L-Glutamate 5-semialdehyde <=> (S)-1-Pyrroline-5-carboxylate + H2O (R03314). Non-enzymatic.
Step 4: (S)-1-Pyrroline-5-carboxylate <=> L-Proline. L-Proline + NADP+ <=> (S)-1-Pyrroline-5-carboxylate + NADPH + H+ (R01251, EC 1.5.1.2). Catalysed by pyrroline-5-carboxylate reductase: proC (b0386).

## Betaine biosynthesis, choline => betaine (module M00555, complete in this genome)
Step 1: Choline <=> Betaine aldehyde. Choline + Acceptor <=> Betaine aldehyde + Reduced acceptor (R01025, EC 1.1.99.1). Catalysed by choline dehydrogenase: betA (b0311).
Step 2: Betaine aldehyde <=> Betaine. Betaine aldehyde + NAD+ + H2O <=> Betaine + NADH + 2 H+ (R02565, EC 1.2.1.8). Catalysed by betaine-aldehyde dehydrogenase: betB (b0312). Alternatively: Betaine aldehyde + NADP+ + H2O <=> Betaine + NADPH + 2 H+ (R02566, EC 1.2.1.8). Catalysed by betaine-aldehyde dehydrogenase: betB.

## Phosphatidylethanolamine (PE) biosynthesis, PA => PS => PE (module M00093, complete in this genome)
Step 1: Phosphatidate <=> CDP-diacylglycerol. CTP + Phosphatidate <=> Diphosphate + CDP-diacylglycerol (R01799, EC 2.7.7.41). Catalysed by phosphatidate cytidylyltransferase: cdsA (b0175), ynbB (b1409).
Step 2: CDP-diacylglycerol <=> Phosphatidylserine. CDP-diacylglycerol + L-Serine <=> CMP + Phosphatidylserine (R01800, EC 2.7.8.8). Catalysed by CDP-diacylglycerol---serine O-phosphatidyltransferase: pssA (b2585).
Step 3: Phosphatidylserine <=> Phosphatidylethanolamine. Phosphatidylserine <=> Phosphatidylethanolamine + CO2 (R02055, EC 4.1.1.65). Catalysed by phosphatidylserine decarboxylase: psd (b4160).

## Arginine biosynthesis, ornithine => arginine (module M00844, complete in this genome)
Step 1: Carbamoyl phosphate + L-Ornithine <=> L-Citrulline. Carbamoyl phosphate + L-Ornithine <=> Orthophosphate + L-Citrulline (R01398, EC 2.1.3.3). Catalysed by ornithine carbamoyltransferase: argF (b0273), argI (b4254).
Step 2: L-Citrulline + L-Aspartate <=> N-(L-Arginino)succinate. ATP + L-Citrulline + L-Aspartate <=> AMP + Diphosphate + N-(L-Arginino)succinate (R01954, EC 6.3.4.5). Catalysed by argininosuccinate synthase: argG (b3172).
Step 3: N-(L-Arginino)succinate <=> L-Arginine + Fumarate. N-(L-Arginino)succinate <=> Fumarate + L-Arginine (R01086, EC 4.3.2.1). Catalysed by argininosuccinate lyase: argH (b3960).

## Sulfoquinovose degradation, sulfoglycolytic Embden-Meyerhof pathway, beta-sulfoquinovose => (S)-DHPS (module M01049, complete in this genome)
Step 1: 6-Sulfo-beta-D-quinovose <=> 6-Deoxy-6-sulfo-D-fructose (R10765, EC 5.3.1.31). Catalysed by sulfoquinovose isomerase: yihS (b3880).
Step 2: 6-Deoxy-6-sulfo-D-fructose <=> 6-Deoxy-6-sulfo-D-fructose 1-phosphate. ATP + 6-Deoxy-6-sulfo-D-fructose <=> ADP + 6-Deoxy-6-sulfo-D-fructose 1-phosphate (R10970, EC 2.7.1.184). Catalysed by sulfofructose kinase: yihV (b3883).
Step 3: 6-Deoxy-6-sulfo-D-fructose 1-phosphate <=> (2S)-3-Sulfolactaldehyde. 6-Deoxy-6-sulfo-D-fructose 1-phosphate <=> Glycerone phosphate + (2S)-3-Sulfolactaldehyde (R10760, EC 4.1.2.57). Catalysed by sulfofructosephosphate aldolase: yihT (b3881).
Step 4: (2S)-3-Sulfolactaldehyde <=> (2S)-2,3-Dihydroxypropane-1-sulfonate. (2S)-2,3-Dihydroxypropane-1-sulfonate + NAD+ <=> (2S)-3-Sulfolactaldehyde + NADH + H+ (R10719, EC 1.1.1.373). Catalysed by 4-hydroxybutyrate dehydrogenase / sulfolactaldehyde 3-reductase: yihU (b3882).

## GDP-Man biosynthesis, Fru-6P => GDP-Man (module M01000, complete in this genome)
Step 1: D-Fructose 6-phosphate <=> D-Mannose 6-phosphate. D-Mannose 6-phosphate <=> D-Fructose 6-phosphate (R00772, EC 5.3.1.8). Catalysed by mannose-6-phosphate isomerase: manA (b1613).
Step 2: D-Mannose 6-phosphate <=> D-Mannose 1-phosphate (R01818, EC 5.4.2.8). Catalysed by phosphomannomutase: cpsG (b2048).
Step 3: D-Mannose 1-phosphate <=> GDP-mannose. GTP + D-Mannose 1-phosphate <=> Diphosphate + GDP-mannose (R00885, EC 2.7.7.13). Catalysed by mannose-1-phosphate guanylyltransferase: cpsB (b2049).

## Cysteine biosynthesis, serine => cysteine (module M00021, complete in this genome)
Step 1: L-Serine <=> O-Acetyl-L-serine. L-Serine + Acetyl-CoA <=> O-Acetyl-L-serine + CoA (R00586, EC 2.3.1.30). Catalysed by serine O-acetyltransferase: cysE (b3607).
Step 2: O-Acetyl-L-serine + Hydrogen sulfide <=> L-Cysteine. O-Acetyl-L-serine + Hydrogen sulfide <=> L-Cysteine + Acetate (R00897, EC 2.5.1.47). Catalysed by cysteine synthase: cysK (b2414).

## C10-C20 isoprenoid biosynthesis, bacteria (module M00364, complete in this genome)
Step 1: Dimethylallyl diphosphate + Isopentenyl diphosphate <=> Geranyl diphosphate. Dimethylallyl diphosphate + Isopentenyl diphosphate <=> Diphosphate + Geranyl diphosphate (R01658, EC 2.5.1.1). Catalysed by farnesyl diphosphate synthase: ispA (b0421).
Step 2: Geranyl diphosphate + Isopentenyl diphosphate <=> trans,trans-Farnesyl diphosphate. Geranyl diphosphate + Isopentenyl diphosphate <=> Diphosphate + trans,trans-Farnesyl diphosphate (R02003, EC 2.5.1.10). Catalysed by farnesyl diphosphate synthase: ispA.
Step 3: trans,trans-Farnesyl diphosphate + Isopentenyl diphosphate <=> Geranylgeranyl diphosphate. Reaction R02061. No gene is listed for this step.

## Glutathione biosynthesis, glutamate => glutathione (module M00118, complete in this genome)
Step 1: L-Glutamate <=> gamma-L-Glutamyl-L-cysteine. ATP + L-Glutamate + L-Cysteine <=> ADP + Orthophosphate + gamma-L-Glutamyl-L-cysteine (R00894, EC 6.3.2.2). Catalysed by glutamate---cysteine ligase: gshA (b2688); glutamate---cysteine ligase / carboxylate-amine ligase: ybdK (b0581).
Step 2: gamma-L-Glutamyl-L-cysteine <=> Glutathione. ATP + gamma-L-Glutamyl-L-cysteine + Glycine <=> ADP + Orthophosphate + Glutathione (R00497, EC 6.3.2.3). Catalysed by glutathione synthase: gshB (b2947).

## Phosphate acetyltransferase-acetate kinase pathway, acetyl-CoA => acetate (module M00579, complete in this genome)
Step 1: Acetyl-CoA <=> Acetyl phosphate. Acetyl-CoA + Orthophosphate <=> CoA + Acetyl phosphate (R00230, EC 2.3.1.8). Catalysed by phosphotransacetylase: eutD (b2458); phosphate acetyltransferase: pta (b2297).
Step 2: Acetyl phosphate <=> Acetate. ATP + Acetate <=> ADP + Acetyl phosphate (R00315, EC 2.7.2.1). Catalysed by acetate kinase: ackA (b2296).

## Glycogen degradation, glycogen => glucose-6P (module M00855, complete in this genome)
Step 1: Starch <=> D-Glucose 1-phosphate. Starch + Orthophosphate <=> Amylose + D-Glucose 1-phosphate (R02111, EC 2.4.1.1). Catalysed by glycogen phosphorylase: malP (b3417), glgP (b3428); 4-alpha-glucanotransferase: malQ (b3416); glycogen debranching enzyme: glgX (b3431).
Step 2: D-Glucose 1-phosphate <=> D-Glucose 6-phosphate (R08639, EC 5.4.2.2). Catalysed by phosphoglucomutase: pgm (b0688).

## Proline degradation, proline => glutamate (module M00970, complete in this genome)
Step 1: L-Proline <=> (S)-1-Pyrroline-5-carboxylate. L-Proline + Quinone <=> (S)-1-Pyrroline-5-carboxylate + Hydroquinone (R01253, EC 1.5.5.2). Catalysed by RHH-type transcriptional regulator, proline utilization regulon repressor / proline dehydrogenase / delta 1-pyrroline-5-carboxylate dehydrogenase: putA (b1014).
Step 2: (S)-1-Pyrroline-5-carboxylate <=> L-Glutamate 5-semialdehyde. L-Glutamate 5-semialdehyde <=> (S)-1-Pyrroline-5-carboxylate + H2O (R03314). Non-enzymatic.
Step 3: L-Glutamate 5-semialdehyde <=> L-Glutamate. L-Glutamate 5-semialdehyde + NADP+ + H2O <=> L-Glutamate + NADPH + H+ (R13148, EC 1.2.1.88). Catalysed by RHH-type transcriptional regulator, proline utilization regulon repressor / proline dehydrogenase / delta 1-pyrroline-5-carboxylate dehydrogenase: putA.

## GDP-L-Fuc biosynthesis, GDP-Man => GDP-L-Fuc (module M01016, complete in this genome)
Step 1: GDP-mannose <=> GDP-4-dehydro-6-deoxy-D-mannose. GDP-mannose <=> GDP-4-dehydro-6-deoxy-D-mannose + H2O (R00888, EC 4.2.1.47). Catalysed by GDPmannose 4,6-dehydratase: gmd (b2053).
Step 2: GDP-4-dehydro-6-deoxy-D-mannose <=> GDP-L-fucose. GDP-L-fucose + NADP+ <=> GDP-4-dehydro-6-deoxy-D-mannose + NADPH + H+ (R05692, EC 1.1.1.271). Catalysed by GDP-L-fucose synthase: fcl (b2052).

## UDP-ManNAcA biosynthesis, UDP-GlcNAc => UDP-ManNAcA (module M01014, complete in this genome)
Step 1: UDP-N-acetyl-alpha-D-glucosamine <=> UDP-N-acetyl-D-mannosamine (R00420, EC 5.1.3.14). Catalysed by UDP-N-acetylglucosamine 2-epimerase (non-hydrolysing): wecB (b3786).
Step 2: UDP-N-acetyl-D-mannosamine <=> UDP-N-acetyl-D-mannosaminouronate. UDP-N-acetyl-D-mannosamine + 2 NAD+ + H2O <=> UDP-N-acetyl-D-mannosaminouronate + 2 NADH + 2 H+ (R03317, EC 1.1.1.336). Catalysed by UDP-N-acetyl-D-mannosaminuronic acid dehydrogenase: wecC (b3787).

## Reductive pentose phosphate cycle (Calvin cycle) (module M00165, partly present)
Step 1: CO2 + D-Ribulose 1,5-bisphosphate <=> 3-Phospho-D-glycerate. Reaction R00024. No gene is listed for this step.
Step 2: 3-Phospho-D-glycerate <=> 3-Phospho-D-glyceroyl phosphate. Reaction R01512 (pgk), as in step 7 of module M00001.
Step 3: 3-Phospho-D-glyceroyl phosphate <=> D-Glyceraldehyde 3-phosphate. Reaction R01061 (gapA), as in step 6 of module M00001.
Step 4: D-Glyceraldehyde 3-phosphate <=> Glycerone phosphate. Reaction R01015 (tpiA), as in step 5 of module M00001.
Step 5: D-Glyceraldehyde 3-phosphate + Glycerone phosphate <=> D-Fructose 1,6-bisphosphate. Reaction R01068 (fbaA, fbaB), as in step 4 of module M00001.
Step 6: D-Fructose 1,6-bisphosphate <=> D-Fructose 6-phosphate. Reaction R00762 (yggF, glpX, fbp), as in step 8 of module M00003.
Step 7: D-Fructose 6-phosphate + D-Glyceraldehyde 3-phosphate <=> D-Erythrose 4-phosphate + D-Xylulose 5-phosphate. Reaction R01067 (tktB, tktA), as in step 8 of module M00004.
Step 8: D-Erythrose 4-phosphate + Glycerone phosphate <=> Sedoheptulose 1,7-bisphosphate. Sedoheptulose 1,7-bisphosphate <=> Glycerone phosphate + D-Erythrose 4-phosphate (R01829, EC 4.1.2.13). Catalysed by fructose-bisphosphate aldolase, class II: fbaA; fructose-bisphosphate aldolase, class I: fbaB.
